Lactobacillus_SEED_model (zimmmermann-kogadeeva-group/GEMsembler): Drug metabolism - other enzymes
Organism: Lactiplantibacillus plantarum WCFS1
3 reactions and 3 genes.
The model file names no subsystems; reactions are grouped by the subsystem or pathway that their identifiers have in BiGG, VMH, KEGG or MetaCyc, so a group may be only a fragment of its pathway.

reaction | equation | compartment | EC | gene rule | PMID
5,6-dihydro-5-fluorouracil amidohydrolase | H2O + 5-Fluorodihydrouracil ⇌ H+ + 2-Fluoro-3-ureidopropionic acid | cytosol_0 | 3.5.2.2 | lp_2341 | -
5 fluorouridine monophosphate diphosphate phospho alpha D ribosyl transferase | PRPP + 5-FU ⇌ PPi + 5-Fluorouridine monophosphate | cytosol_0 | 2.4.2.10 | lp_2723 | -
5'-deoxy-5-fluorocytidine aminohydrolase | H2O + H+ + 5'-Deoxy-5-fluorocytidine ⇌ NH3 + Doxifluridine | cytosol_0 | 3.5.4.5 | lp_1599 | -